mycolate biosynthesis in Enterococcus faecalis
Subsystem of KB1 (AGStecher/OMM12-Resource), a genome-scale metabolic model of Enterococcus faecalis. It holds 59 reactions and 10 genes.

1. Dodecanoyl-[acyl-carrier protein]:malonyl-CoA C-acyltransferase(decarboxylating, oxoacyl- and enoyl-reducing), EC 1.3.1.9
   H+ + NADH + (2E)-Dodecenoyl-[acp] => NAD + Dodecanoyl-ACP  (cytosol)
   Genes: QQR11284_1 or QQR11360_1 or QQR12980_1

2. dodecanoyl-[acyl-carrier-protein]:malonyl-[acyl-carrier-protein] C-acyltransferase (decarboxylating), EC 2.3.1.180
   H+ + Dodecanoyl-ACP + Malonyl-acyl-carrierprotein- => CO2 + 3-oxotetradecanoyl-acp + ACP  (cytosol)
   Genes: QQR11098_1 or QQR11103_1 or QQR11284_1 or QQR11360_1 or QQR12979_1

3. (3R)-3-Hydroxytetradecanoyl-[acyl-carrier-protein]:NADP+ oxidoreductase, EC 2.3.1.86
   NADP + HMA <=> H+ + NADPH + 3-oxotetradecanoyl-acp  (cytosol)
   Genes: QQR11284_1 or QQR11360_1

4. acetyl-CoA:[acyl-carrier-protein] S-acetyltransferase, EC 2.3.1.180
   Acetyl-CoA + ACP <=> CoA + Acetyl-ACP  (cytosol)
   Genes: QQR11098_1 or QQR11284_1 or QQR11360_1

5. Acyl-[acyl-carrier-protein]:malonyl-[acyl-carrier-protein] C-acyltransferase (decarboxylating), EC 2.3.1.180
   H+ + Malonyl-acyl-carrierprotein- + Acetyl-ACP => CO2 + Acetoacetyl-ACP + ACP  (cytosol)
   Genes: QQR11098_1 or QQR11103_1 or QQR11284_1 or QQR11360_1 or QQR12979_1

6. (3R)-3-Hydroxybutanoyl-[acyl-carrier protein]:NADP+ oxidoreductase, EC 2.3.1.86
   NADP + (R)-3-Hydroxybutanoyl-[acyl-carrier protein] <=> H+ + NADPH + Acetoacetyl-ACP  (cytosol)
   Genes: QQR11284_1 or QQR11360_1

7. Malonyl-CoA:[acyl-carrier-protein] S-malonyltransferase, EC 2.3.1.39
   Malonyl-CoA + ACP => CoA + Malonyl-acyl-carrierprotein-  (cytosol)
   Genes: QQR11101_1 or QQR11284_1 or QQR11360_1

8. Octanoyl-[acyl-carrier protein]:malonyl-[acyl-carrier-protein] C-acyltransferase (decarboxylating), EC 2.3.1.180
   H+ + Octanoyl-ACP + Malonyl-acyl-carrierprotein- => CO2 + 3-oxodecanoyl-acp + ACP  (cytosol)
   Genes: QQR11098_1 or QQR11103_1 or QQR11284_1 or QQR11360_1 or QQR12979_1

9. (3R)-3-Hydroxydecanoyl-[acyl-carrier-protein]:NADP+ oxidoreductase, EC 2.3.1.86
   H+ + NADPH + 3-oxodecanoyl-acp => NADP + (R)-3-Hydroxydecanoyl-[acyl-carrier protein]  (cytosol)
   Genes: QQR11284_1 or QQR11360_1

10. (3R)-3-Hydroxybutanoyl-[acyl-carrier-protein] hydro-lyase, EC 4.2.1.59, 4.2.1.58, 4.2.1.60, 4.2.1.61
   (R)-3-Hydroxydecanoyl-[acyl-carrier protein] <=> H2O + (2E)-Decenoyl-[acp]  (cytosol)
   Genes: QQR11105_1 or QQR11284_1 or QQR11360_1 or QQR12978_1

11. Decanoyl-[acyl-carrier protein]:malonyl-CoA C-acyltransferase(decarboxylating, oxoacyl- and enoyl-reducing), EC 1.3.1.9
   H+ + NADH + (2E)-Decenoyl-[acp] => NAD + Decanoyl-ACP  (cytosol)
   Genes: QQR11284_1 or QQR11360_1 or QQR12980_1

12. Decanoyl-[acyl-carrier protein]:malonyl-[acyl-carrier-protein] C-acyltransferase (decarboxylating), EC 2.3.1.180
   H+ + Decanoyl-ACP + Malonyl-acyl-carrierprotein- => CO2 + 3-oxododecanoyl-acp + ACP  (cytosol)
   Genes: QQR11098_1 or QQR11103_1 or QQR11284_1 or QQR11360_1 or QQR12979_1

13. (3R)-3-Hydroxydodecanoyl-[acyl-carrier-protein]:NADP+ oxidoreductase, EC 2.3.1.86
   NADP + D-3-Hydroxydodecanoyl-[acp] <=> H+ + NADPH + 3-oxododecanoyl-acp  (cytosol)
   Genes: QQR11284_1 or QQR11360_1

14. Tetradecanoyl-[acyl-carrier protein]:malonyl-[acyl-carrier-protein] C-acyltransferase (decarboxylating), EC 2.3.1.180
   H+ + Myristoyl-ACP + Malonyl-acyl-carrierprotein- => CO2 + 3-oxohexadecanoyl-acp + ACP  (cytosol)
   Genes: QQR11098_1 or QQR11103_1 or QQR11284_1 or QQR11360_1 or QQR12979_1

15. (3R)-3-Hydroxypalmitoyl-[acyl-carrier-protein]:NADP+ oxidoreductase, EC 2.3.1.86
   NADP + R-3-hydroxypalmitoyl-acyl-carrierprotein- <=> H+ + NADPH + 3-oxohexadecanoyl-acp  (cytosol)
   Genes: QQR11284_1 or QQR11360_1

16. butyryl-[acyl-carrier protein]:malonyl-[acyl-carrier-protein] C-acyltransferase (decarboxylating), EC 2.3.1.180
   H+ + Butyryl-ACP + Malonyl-acyl-carrierprotein- => CO2 + 3-Oxohexanoyl-[acp] + ACP  (cytosol)
   Genes: QQR11098_1 or QQR11103_1 or QQR11284_1 or QQR11360_1 or QQR12979_1

17. (3R)-3-Hydroxyhexanoyl-[acyl-carrier-protein]:NADP+ oxidoreductase, EC 2.3.1.86
   NADP + D-3-Hydroxyhexanoyl-[acp] <=> H+ + NADPH + 3-Oxohexanoyl-[acp]  (cytosol)
   Genes: QQR11284_1 or QQR11360_1

18. hexanoyl-[acyl-carrier protein]:malonyl-[acyl-carrier-protein] C-acyltransferase (decarboxylating), EC 2.3.1.180
   H+ + Hexanoyl-ACP + Malonyl-acyl-carrierprotein- => CO2 + 3-oxooctanoyl-acp + ACP  (cytosol)
   Genes: QQR11098_1 or QQR11103_1 or QQR11284_1 or QQR11360_1 or QQR12979_1

19. (3R)-3-Hydroxyoctanoyl-[acyl-carrier-protein]:NADP+ oxidoreductase, EC 2.3.1.86
   NADP + (R)-3-Hydroxyoctanoyl-[acyl-carrier protein] <=> H+ + NADPH + 3-oxooctanoyl-acp  (cytosol)
   Genes: QQR11284_1 or QQR11360_1

20. 3-oxoacyl-[acyl-carrier-protein] synthase (n-C12:1), EC 2.3.1.179, 2.3.1.41
   H+ + Malonyl-acyl-carrierprotein- + cis-dec-3-enoyl-[acyl-carrier protein] => CO2 + ACP + 3-oxo-cis-dodec-5-enoyl-[acyl-carrier protein]  (cytosol)
   Genes: QQR11103_1 or QQR12979_1

21. 3-oxoacyl-[acyl-carrier-protein] synthase (n-C14:1), EC 2.3.1.179, 2.3.1.41
   H+ + Malonyl-acyl-carrierprotein- + cis-dodec-5-enoyl-[acyl-carrier protein] => CO2 + ACP + 3-oxo-cis-myristol-7-eoyl-[acyl-carrier protein]  (cytosol)
   Genes: QQR11103_1 or QQR12979_1

22. 3-oxoacyl-[acyl-carrier-protein] synthase (n-C16:1), EC 2.3.1.179, 2.3.1.41
   H+ + Malonyl-acyl-carrierprotein- + Tetradecenoyl-ACP => CO2 + ACP + 3-oxo-cis-palm-9-eoyl-[acyl-carrier protein]  (cytosol)
   Genes: QQR11103_1 or QQR12979_1

23. 3-oxoacyl-[acyl-carrier-protein] synthase (n-C18:0), EC 2.3.1.179, 2.3.1.41
   H+ + Malonyl-acyl-carrierprotein- + Palmitoyl-ACP => CO2 + ACP + 3-Oxooctadecanoyl-[acyl-carrier protein]  (cytosol)
   Genes: QQR11103_1 or QQR12979_1

24. 3-oxoacyl-[acyl-carrier-protein] synthase (n-C18:1), EC 2.3.1.179, 2.3.1.41
   H+ + Malonyl-acyl-carrierprotein- + Hexadecenoyl-ACP => CO2 + ACP + 3-oxo-cis-vacc-11-enoyl-[acyl-carrier protein]  (cytosol)
   Genes: QQR11103_1 or QQR12979_1

25. b-ketoacyl synthetase (Iso-C14:0), EC 2.3.1.179, 2.3.1.41
   12 H+ + 8 NADPH + 4 Malonyl-acyl-carrierprotein- + Iso-C6:0 ACP => 4 H2O + 4 CO2 + 8 NADP + 4 ACP + Iso-C14:0 ACP  (cytosol)
   Genes: QQR11103_1 or QQR12979_1

26. b-ketoacyl synthetase (Iso-C15:0), EC 2.3.1.179, 2.3.1.41
   12 H+ + 8 NADPH + 4 Malonyl-acyl-carrierprotein- + Iso-C7:0 ACP => 4 H2O + 4 CO2 + 8 NADP + 4 ACP + iso-C15:0 ACP  (cytosol)
   Genes: QQR11103_1 or QQR12979_1

27. b-ketoacyl synthetase (C15:0), EC 2.3.1.179, 2.3.1.41
   15 H+ + 10 NADPH + 5 Malonyl-acyl-carrierprotein- + Fatty Acid (n-C5:0 ACP) => 5 H2O + 5 CO2 + 10 NADP + 5 ACP + pentadecanoyl-ACP (n-C15:0ACP)  (cytosol)
   Genes: QQR11103_1 or QQR12979_1

28. b-ketoacyl synthetase (Iso-C16:0), EC 2.3.1.179, 2.3.1.41
   15 H+ + 10 NADPH + 5 Malonyl-acyl-carrierprotein- + Iso-C6:0 ACP => 5 H2O + 5 CO2 + 10 NADP + 5 ACP + Iso-C16:0 ACP  (cytosol)
   Genes: QQR11103_1 or QQR12979_1

29. b-ketoacyl synthetase (C17:0), EC 2.3.1.179, 2.3.1.41
   18 H+ + 12 NADPH + 6 Malonyl-acyl-carrierprotein- + Fatty Acid (n-C5:0 ACP) => 6 H2O + 6 CO2 + 12 NADP + 6 ACP + heptadecanoyl-ACP (n-C17:0ACP)  (cytosol)
   Genes: QQR11103_1 or QQR12979_1

30. MALONYL-ACPDECARBOX-RXN, EC 2.3.1.179, 2.3.1.41
   H+ + Malonyl-acyl-carrierprotein- => CO2 + Acetyl-ACP  (cytosol)
   Genes: QQR11103_1 or QQR12979_1

31. (3R)-3-Hydroxybutanoyl-[acyl-carrier-protein] hydro-lyase, EC 4.2.1.59, 4.2.1.58, 4.2.1.60, 4.2.1.61
   (R)-3-Hydroxybutanoyl-[acyl-carrier protein] => H2O + But-2-enoyl-[acyl-carrier protein]  (cytosol)
   Genes: QQR11105_1 or QQR12978_1

32. Butyryl-[acyl-carrier protein]:malonyl-CoA C-acyltransferase(decarboxylating, oxoacyl- and enoyl-reducing), EC 1.3.1.9
   H+ + NADH + But-2-enoyl-[acyl-carrier protein] => NAD + Butyryl-ACP  (cytosol)
   Genes: QQR11284_1 or QQR11360_1 or QQR12980_1

33. 3-hydroxyacyl-[acyl-carrier-protein] dehydratase (n-C4:0), EC 4.2.1.59, 4.2.1.58, 4.2.1.60, 4.2.1.61
   (R)-3-Hydroxyacyl-[acyl-carrier protein] <=> H2O + But-2-enoyl-[acyl-carrier protein]  (cytosol)
   Genes: QQR11105_1 or QQR12978_1

34. (3R)-3-Hydroxybutanoyl-[acyl-carrier-protein] hydro-lyase, EC 4.2.1.59, 4.2.1.58, 4.2.1.60, 4.2.1.61
   D-3-Hydroxyhexanoyl-[acp] <=> H2O + (2E)-Hexenoyl-[acp]  (cytosol)
   Genes: QQR11105_1 or QQR11284_1 or QQR11360_1 or QQR12978_1

35. Hexanoyl-[acyl-carrier protein]:malonyl-CoA C-acyltransferase(decarboxylating, oxoacyl- and enoyl-reducing), EC 1.3.1.9
   H+ + NADH + (2E)-Hexenoyl-[acp] => NAD + Hexanoyl-ACP  (cytosol)
   Genes: QQR11284_1 or QQR11360_1 or QQR12980_1

36. (3R)-3-Hydroxypalmitoyl-[acyl-carrier-protein] hydro-lyase, EC 4.2.1.59, 4.2.1.58, 4.2.1.60, 4.2.1.61
   R-3-hydroxypalmitoyl-acyl-carrierprotein- <=> H2O + (2E)-Hexadecenoyl-[acp]  (cytosol)
   Genes: QQR11105_1 or QQR11284_1 or QQR11360_1 or QQR12978_1

37. Hexadecanoyl-[acyl-carrier protein]:malonyl-CoA C-acyltransferase(decarboxylating, oxoacyl- and enoyl-reducing), EC 1.3.1.9
   H+ + NADH + (2E)-Hexadecenoyl-[acp] => NAD + hexadecanoyl-acp  (cytosol)
   Genes: QQR11284_1 or QQR11360_1 or QQR12980_1

38. trans hexadecenoyl-[acp] reductase, EC 1.3.1.9
   H+ + NADH + (2E)-Hexadecenoyl-[acp] => NAD + Palmitoyl-ACP  (cytosol)
   Genes: QQR12980_1

39. (3R)-3-Hydroxybutanoyl-[acyl-carrier-protein] hydro-lyase, EC 4.2.1.59, 4.2.1.58, 4.2.1.60, 4.2.1.61
   (R)-3-Hydroxyoctanoyl-[acyl-carrier protein] => H2O + (2E)-Octenoyl-[acp]  (cytosol)
   Genes: QQR11105_1 or QQR11284_1 or QQR11360_1 or QQR12978_1

40. Octanoyl-[acyl-carrier protein]:malonyl-CoA C-acyltransferase(decarboxylating, oxoacyl- and enoyl-reducing), EC 1.3.1.9
   H+ + NADH + (2E)-Octenoyl-[acp] => NAD + Octanoyl-ACP  (cytosol)
   Genes: QQR11284_1 or QQR11360_1 or QQR12980_1

41. (3R)-3-Hydroxypalmitoyl-[acyl-carrier-protein] hydro-lyase, EC 4.2.1.59, 4.2.1.58, 4.2.1.60, 4.2.1.61
   HMA <=> H2O + (2E)-Tetradecenoyl-[acp]  (cytosol)
   Genes: QQR11105_1 or QQR11284_1 or QQR11360_1 or QQR12978_1

42. Tetradecanoyl-[acyl-carrier protein]:malonyl-CoA C-acyltransferase(decarboxylating, oxoacyl- and enoyl-reducing), EC 1.3.1.9
   H+ + NADH + (2E)-Tetradecenoyl-[acp] => NAD + Myristoyl-ACP  (cytosol)
   Genes: QQR11284_1 or QQR11360_1 or QQR12980_1

43. acyl-[acyl-carrier-protein]:NAD+ oxidoreductase, EC 1.3.1.9
   H+ + NADH + trans-2,3-Dehydroacyl-[acyl-carrier protein] => NAD + Acyl-[acyl-carrier protein]  (cytosol)
   Genes: QQR12980_1

44. S-Adenosyl-L-methionine:unsaturated-phospholipid methyltransferase (cyclizing), EC 2.1.1.79
   S-Adenosyl-L-methionine + Phospholipid olefinic fatty acid => H+ + S-Adenosyl-homocysteine + Phospholipid cyclopropane fatty acid  (cytosol)
   Genes: QQR11036_1

45. (3R)-3-Hydroxypalmitoyl-[acyl-carrier protein] hydro-lyase, EC 4.2.1.59, 4.2.1.58, 4.2.1.60, 4.2.1.61
   R-3-hydroxypalmitoyl-acyl-carrierprotein- <=> H2O + 2-Hexadecenoyl-[acyl-carrier protein]  (cytosol)
   Genes: QQR11105_1 or QQR12978_1

46. rxn07579, EC 1.3.1.9
   H+ + NADH + (2E)-Octadecenoyl-[acp] => NAD + Stearoyl-[acyl-carrier protein]  (cytosol)
   Genes: QQR12980_1

47. 3-hydroxyacyl-[acyl-carrier-protein] dehydratase (n-C12:1), EC 4.2.1.59, 4.2.1.58, 4.2.1.60, 4.2.1.61
   (R)-3-hydroxy-cis-dodec-5-enoyl-[acyl-carrier protein] => H2O + trans-3-cis-5-dodecenoyl-[acyl-carrier protein]  (cytosol)
   Genes: QQR11105_1 or QQR12978_1

48. enoyl-[acyl-carrier-protein] reductase (NADH) (n-C12:1), EC 1.3.1.9
   H+ + NADH + trans-3-cis-5-dodecenoyl-[acyl-carrier protein] <=> NAD + cis-dodec-5-enoyl-[acyl-carrier protein]  (cytosol)
   Genes: QQR12980_1

49. 3-hydroxyacyl-[acyl-carrier-protein] dehydratase (n-C14:1), EC 4.2.1.59, 4.2.1.58, 4.2.1.60, 4.2.1.61
   (R)-3-hydroxy-cis-myristol-7-eoyl-[acyl-carrier protein] => H2O + trans-3-cis-7-myristoleoyl-[acyl-carrier protein]  (cytosol)
   Genes: QQR11105_1 or QQR12978_1

50. enoyl-[acyl-carrier-protein] reductase (NADH) (n-C14:1), EC 1.3.1.9
   H+ + NADH + trans-3-cis-7-myristoleoyl-[acyl-carrier protein] <=> NAD + Tetradecenoyl-ACP  (cytosol)
   Genes: QQR12980_1

51. 3-hydroxyacyl-[acyl-carrier-protein] dehydratase (n-C16:1), EC 4.2.1.59, 4.2.1.58, 4.2.1.60, 4.2.1.61
   (R)-3-hydroxy-cis-palm-9-eoyl-[acyl-carrier protein] => H2O + trans-3-cis-9-palmitoleoyl-[acyl-carrier protein]  (cytosol)
   Genes: QQR11105_1 or QQR12978_1

52. enoyl-[acyl-carrier-protein] reductase (NADH) (n-C16:1), EC 1.3.1.9
   H+ + NADH + trans-3-cis-9-palmitoleoyl-[acyl-carrier protein] <=> NAD + Hexadecenoyl-ACP  (cytosol)
   Genes: QQR12980_1

53. 3-hydroxyacyl-[acyl-carrier-protein] dehydratase (n-C18:0), EC 4.2.1.59, 4.2.1.58, 4.2.1.60, 4.2.1.61
   R-3-Hydroxyoctadecanoyl-acyl-carrierprotein- => H2O + trans-octadec-2-enoyl-[acyl-carrier protein]  (cytosol)
   Genes: QQR11105_1 or QQR12978_1

54. 3-hydroxyacyl-[acyl-carrier-protein] dehydratase (n-C18:1), EC 4.2.1.59, 4.2.1.58, 4.2.1.60, 4.2.1.61
   (R)-3-hydroxy-cis-vacc-11-enoyl-[acyl-carrier protein] => H2O + trans-3-cis-11-vacceoyl-[acyl-carrier protein]  (cytosol)
   Genes: QQR11105_1 or QQR12978_1

55. enoyl-[acyl-carrier-protein] reductase (NADH) (n-C18:1), EC 1.3.1.9
   H+ + NADH + trans-3-cis-11-vacceoyl-[acyl-carrier protein] <=> NAD + Octadecenoyl-ACP  (cytosol)
   Genes: QQR12980_1

56. cyclopropane fatty acid synthase (Phosphatidylethanolamine, n-C16:0), EC 2.1.1.79
   2 S-Adenosyl-L-methionine + phosphatidylethanolamine dihexadec-9enoyl => 3 H+ + 2 S-Adenosyl-homocysteine + cyclopropane phosphatidylethanolamine dihexadec-9,10-cyclo-anoyl  (cytosol)
   Genes: QQR11036_1

57. cyclopropane fatty acid synthase (Phosphatidylglycerol, n-C16:0), EC 2.1.1.79
   2 S-Adenosyl-L-methionine + Phosphatidylglycerol dihexadec-9-enoyl => 2 H+ + 2 S-Adenosyl-homocysteine + cyclopropane phosphatidylglycerol dihexadec-9,10-cyclo-anoyl  (cytosol)
   Genes: QQR11036_1

58. cyclopropane fatty acid synthase (Phosphatidylethanolamine, n-C18:0), EC 2.1.1.79
   2 S-Adenosyl-L-methionine + phosphatidylethanolamine dioctadec-11-enoyl => 3 H+ + 2 S-Adenosyl-homocysteine + cyclopropane phosphatidylethanolamine dioctadec-11,12-cyclo-anoyl  (cytosol)
   Genes: QQR11036_1

59. cyclopropane fatty acid synthase (Phosphatidylglycerol, n-C18:0), EC 2.1.1.79
   2 S-Adenosyl-L-methionine + Phosphatidylglycerol dioctadec-11-enoyl => 2 H+ + 2 S-Adenosyl-homocysteine + cyclopropane phosphatidylglycerol dioctadec-11,12-cyclo-anoyl  (cytosol)
   Genes: QQR11036_1